Methane metabolism in Glaesserella parasuis SH0165
Subsystem of KBase model GCF_000021885.1, a genome-scale metabolic model of Glaesserella parasuis SH0165. It holds 3 reactions and 4 genes.
The model file names no subsystems; reactions are grouped by the subsystem or pathway that their identifiers have in BiGG, VMH, KEGG or MetaCyc, so a group may be only a fragment of its pathway.

1. ATP:D-fructose-6-phosphate 1-phosphotransferase (rxn00545_c0), EC 2.7.1.11
   ATP + D-fructose-6-phosphate <=> ADP + H+ + D-fructose-1,6-bisphosphate  (cytosol)
   Genes: HAPS_RS10630

2. D-Fructose-1,6-bisphosphate 1-phosphohydrolase (rxn00549_c0), EC 3.1.3.11
   H2O + D-fructose-1,6-bisphosphate => Phosphate + D-fructose-6-phosphate  (cytosol)
   Genes: HAPS_RS01350 or HAPS_RS05835

3. D-fructose-1,6-bisphosphate D-glyceraldehyde-3-phosphate-lyase (glycerone-phosphate-forming) (rxn00786_c0), EC 4.1.2.13
   D-fructose-1,6-bisphosphate <=> Glycerone-phosphate + Glyceraldehyde3-phosphate  (cytosol)
   Genes: HAPS_RS10355